One subsystem of P1_B12 (Mvgnu/glyclact), a genome-scale metabolic model of an organism or community that the file does not name: 24 reactions and 2 genes.
The model file names no subsystems; reactions are grouped by the subsystem or pathway that their identifiers have in BiGG, VMH, KEGG or MetaCyc, so a group may be only a fragment of its pathway.

- (S)-2-Acetolactate + Thiamine diphosphate ⇌ Hydroxy ethyl Thiamin diphosphate + Pyruvate in the cytosol. Acetolactate synthase (EC 2.2.1.6), no gene assigned.
- Gly asn L + H2O ⇌ L-Asparagine + Glycine in the cytosol. Aminopeptidase, encoded by BKBDPBAP_01900.
- Gly asp L + H2O ⇌ L-Aspartate + Glycine in the cytosol. Aminopeptidase, encoded by BKBDPBAP_01900.
- Ala L asp L + H2O ⇌ L-Alanine + L-Aspartate in the cytosol. Aminopeptidase, encoded by BKBDPBAP_01900.
- Ala-Gln + H2O ⇌ L-Alanine + L-Glutamine in the cytosol. Aminopeptidase, encoded by BKBDPBAP_01900.
- H2O + H+ + Met L ala L C8H16N2O3S ⇌ L-Alanine + L-Methionine in the cytosol. Aminopeptidase, encoded by BKBDPBAP_01900.
- Ala-L-Thr-L + H2O ⇌ L-Alanine + L-Threonine in the cytosol. Aminopeptidase, encoded by BKBDPBAP_01900.
- L-alanylglycine + H2O ⇌ L-Alanine + Glycine in the cytosol. Aminopeptidase, encoded by BKBDPBAP_01900.
- Ala L glu L + H2O ⇌ L-Alanine + L-Glutamate in the cytosol. Aminopeptidase, encoded by BKBDPBAP_01900.
- Ala-Leu + H2O ⇌ L-Alanine + L-Leucine in the cytosol. Aminopeptidase, encoded by BKBDPBAP_01900.
- Ala-His + H2O ⇌ L-Alanine + L-Histidine in the cytosol. Aminopeptidase, encoded by BKBDPBAP_01900.
- Gly-Leu + H2O ⇌ Glycine + L-Leucine + H+ in the cytosol. Gly-Leu aminopeptidase, encoded by BKBDPBAP_01900.
- Gly-Gln + H2O ⇌ L-Glutamine + Glycine in the cytosol. Aminopeptidase, encoded by BKBDPBAP_01900.
- Gly glu L + H2O ⇌ L-Glutamate + Glycine in the cytosol. Aminopeptidase, encoded by BKBDPBAP_01900.
- Gly-Met + H2O ⇌ Glycine + L-Methionine in the cytosol. Aminopeptidase, encoded by BKBDPBAP_01900.
- Gly-Cys + H2O ⇌ L-Cysteine + Glycine + H+ in the cytosol. Gly-Cys aminopeptidase, encoded by BKBDPBAP_01900.
- Gly-Phe + H2O ⇌ Glycine + L-Phenylalanine + H+ in the cytosol. Gly-Phe aminopeptidase, encoded by BKBDPBAP_01900.
- Gly-Tyr + H2O ⇌ Glycine + L-Tyrosine + H+ in the cytosol. Gly-Try aminopeptidase, encoded by BKBDPBAP_01900.
- Gly pro L C7H12N2O3 + H2O → Glycine + H+ + L-Proline in the cytosol. Aminopeptidase, encoded by BKBDPBAP_01900.
- H2O + Lysine-glutamine-glycine tripeptide → L-Glutamate + Glycine + L-Lysine in the cytosol. Aminopeptidase, encoded by BKBDPBAP_01900.
- Glycine-glycine-glutamine tripeptide + H2O → L-Glutamine + 2 Glycine in the cytosol. Aminopeptidase, encoded by BKBDPBAP_01900.
- H2O + Serine-glutamine-glycine tripeptide → L-Glutamate + Glycine + L-Serine in the cytosol. Aminopeptidase, encoded by BKBDPBAP_01900.
- O-Acetyl-L-serine + L-Homocysteine → Acetate + L-Cystathionine + H+ in the cytosol. Cystathionine gamma-lyase, encoded by BKBDPBAP_01626.
- Phosphoenolpyruvate + Shikimate 5-phosphate ⇌ 5-O-(1-Carboxyvinyl)-3-phosphoshikimate + Phosphate in the cytosol. 3-phosphoshikimate 1-carboxyvinyltransferase, no gene assigned.

Genes: BKBDPBAP_01900, BKBDPBAP_01626

Subsystem: Amino Acid Metabolism